Pathway: Inositol phosphate metabolism - Halomicrobium mukohataei JP60
KEGG pathway halz00562
Organism: Halomicrobium mukohataei JP60 (Prokaryotes > Archaea > Methanobacteriota > Halomicrobium)
Projected from a reference pathway through KEGG orthologs, so not all of it need apply to this organism.
Class: Metabolism > Carbohydrate metabolism

## Reactions
1D-myo-Inositol 3-phosphate => myo-Inositol. 1D-myo-Inositol 3-phosphate + H2O <=> myo-Inositol + Orthophosphate (R01187, EC 3.1.3.25). Catalysed by myo-inositol-1(or 4)-monophosphatase: E5139_03845, E5139_14245.
Inositol 1-phosphate => myo-Inositol. Inositol 1-phosphate + H2O <=> myo-Inositol + Orthophosphate (R01185, EC 3.1.3.25). Catalysed by myo-inositol-1(or 4)-monophosphatase: E5139_03845, E5139_14245.
2,4,6/3,5-Pentahydroxycyclohexanone <=> 3D-3,5/4-Trihydroxycyclohexane-1,2-dione. 2,4,6/3,5-Pentahydroxycyclohexanone <=> 3D-3,5/4-Trihydroxycyclohexane-1,2-dione + H2O (R02782, EC 4.2.1.44). Catalysed by inosose dehydratase: E5139_04885.
3-Oxopropanoate => Acetyl-CoA. 3-Oxopropanoate + CoA + NAD+ <=> Acetyl-CoA + CO2 + NADH + H+ (R00705, EC 1.2.1.18, 1.2.1.27). Catalysed by malonate-semialdehyde dehydrogenase (acetylating) / methylmalonate-semialdehyde dehydrogenase: E5139_04905.
3-Oxopropanoate => Acetyl-CoA. 3-Oxopropanoate + CoA + NADP+ <=> Acetyl-CoA + CO2 + NADPH + H+ (R00706, EC 1.2.1.18). Catalysed by malonate-semialdehyde dehydrogenase (acetylating) / methylmalonate-semialdehyde dehydrogenase: E5139_04905.
Glycerone phosphate => D-Glyceraldehyde 3-phosphate. D-Glyceraldehyde 3-phosphate <=> Glycerone phosphate (R01015, EC 5.3.1.1). Catalysed by triosephosphate isomerase (TIM): tpiA (E5139_14980).
myo-Inositol 4-phosphate => myo-Inositol. myo-Inositol 4-phosphate + H2O <=> myo-Inositol + Orthophosphate (R01186, EC 3.1.3.25). Catalysed by myo-inositol-1(or 4)-monophosphatase: E5139_03845, E5139_14245.
